C3R12 (sirno/niche_expansion_data): Transport, Inner Membrane (part 1 of 2)
Organism: an organism or community that the file does not name
236 reactions and 151 genes.
The model file names no subsystems; reactions are grouped by the subsystem or pathway that their identifiers have in BiGG, VMH, KEGG or MetaCyc, so a group may be only a fragment of its pathway.

1. 1,2 diacylglycerol transport via flipping (periplasm to cytoplasm, n-C16:1) (12DGR161tipp)
   1,2-Diacyl-sn-glycerol (dihexadec-9-enoyl, n-C16:1) [periplasm] → 1,2-Diacyl-sn-glycerol (dihexadec-9-enoyl, n-C16:1) [cytosol]

2. 1,2 diacylglycerol transport via flipping (periplasm to cytoplasm, n-C18:1) (12DGR181tipp)
   1,2-Diacyl-sn-glycerol (dioctadec-11-enoyl, n-C18:1) [periplasm] → 1,2-Diacyl-sn-glycerol (dioctadec-11-enoyl, n-C18:1) [cytosol]

3. 1,4-alpha-D-glucan transport via ABC system (periplasm) (14GLUCANabcpp)
   ATP [cytosol] + H2O [cytosol] + 1,4-alpha-D-glucan [periplasm] → 1,4-alpha-D-glucan [cytosol] + ADP [cytosol] + H+ [cytosol] + Phosphate [cytosol]
   Genes: (SEED_fig_6666666_304729_peg_2290 and SEED_fig_6666666_304729_peg_2291) or (SEED_fig_6666666_304729_peg_2288 and SEED_fig_6666666_304729_peg_2289 and SEED_fig_6666666_304729_peg_2290 and SEED_fig_6666666_304729_peg_2291)

4. 2,3-diaminopropionate transport in via proton symport (23DAPPAt2pp)
   2,3-diaminopropionate [periplasm] + H+ [periplasm] → 2,3-diaminopropionate [cytosol] + H+ [cytosol]

5. 2-Acyl-sn-glycero-3-phosphatidate (n-C12:0) transporter via facilitated diffusion (periplasm) (2AGPA120tipp)
   2-dodecanoyl-sn-glycerol 3-phosphate [periplasm] → 2-dodecanoyl-sn-glycerol 3-phosphate [cytosol]

6. 2-Acyl-sn-glycero-3-phosphatidate (n-C14:0) transporter via facilitated diffusion (periplasm) (2AGPA140tipp)
   2-tetradecanoyl-sn-glycerol 3-phosphate [periplasm] → 2-tetradecanoyl-sn-glycerol 3-phosphate [cytosol]

7. 2-Acyl-sn-glycero-3-phosphatidate (n-C14:1) transporter via facilitated diffusion (periplasm) (2AGPA141tipp)
   2-tetradec-7-enoyl-sn-glycerol 3-phosphate [periplasm] → 2-tetradec-7-enoyl-sn-glycerol 3-phosphate [cytosol]

8. 2-Acyl-sn-glycero-3-phosphatidate (n-C16:0) transporter via facilitated diffusion (periplasm) (2AGPA160tipp)
   2-hexadecanoyl-sn-glycerol 3-phosphate [periplasm] → 2-hexadecanoyl-sn-glycerol 3-phosphate [cytosol]

9. 2-Acyl-sn-glycero-3-phosphatidate (n-C16:1) transporter via facilitated diffusion (periplasm) (2AGPA161tipp)
   2-hexadec-9-enoyl-sn-glycerol 3-phosphate [periplasm] → 2-hexadec-9-enoyl-sn-glycerol 3-phosphate [cytosol]

10. 2-Acyl-sn-glycero-3-phosphatidate (n-C18:0) transporter via facilitated diffusion (periplasm) (2AGPA180tipp)
   2-octadecanoyl-sn-glycerol 3-phosphate [periplasm] → 2-octadecanoyl-sn-glycerol 3-phosphate [cytosol]

11. 2-Acyl-sn-glycero-3-phosphatidate (n-C18:1) transporter via facilitated diffusion (periplasm) (2AGPA181tipp)
   2-octadec-11-enoyl-sn-glycerol 3-phosphate [periplasm] → 2-octadec-11-enoyl-sn-glycerol 3-phosphate [cytosol]

12. 2-Acyl-sn-glycero-3-phosphoethanolamine (n-C12:0) transporter via facilitated diffusion (periplasm) (2AGPE120tipp)
   2-Acyl-sn-glycero-3-phosphoethanolamine (n-C12:0) [periplasm] → 2-Acyl-sn-glycero-3-phosphoethanolamine (n-C12:0) [cytosol]

13. 2-Acyl-sn-glycero-3-phosphoethanolamine (n-C14:0) transporter via facilitated diffusion (periplasm) (2AGPE140tipp)
   2-Acyl-sn-glycero-3-phosphoethanolamine (n-C14:0) [periplasm] → 2-Acyl-sn-glycero-3-phosphoethanolamine (n-C14:0) [cytosol]

14. 2-Acyl-sn-glycero-3-phosphoethanolamine (n-C14:1) transporter via facilitated diffusion (periplasm) (2AGPE141tipp)
   2-Acyl-sn-glycero-3-phosphoethanolamine (n-C14:1) [periplasm] → 2-Acyl-sn-glycero-3-phosphoethanolamine (n-C14:1) [cytosol]

15. 2-Acyl-sn-glycero-3-phosphoethanolamine (n-C16:0) transporter via facilitated diffusion (periplasm) (2AGPE160tipp)
   2-Acyl-sn-glycero-3-phosphoethanolamine (n-C16:0) [periplasm] → 2-Acyl-sn-glycero-3-phosphoethanolamine (n-C16:0) [cytosol]

16. 2-Acyl-sn-glycero-3-phosphoethanolamine (n-C16:1) transporter via facilitated diffusion (periplasm) (2AGPE161tipp)
   2-Acyl-sn-glycero-3-phosphoethanolamine (n-C16:1) [periplasm] → 2-Acyl-sn-glycero-3-phosphoethanolamine (n-C16:1) [cytosol]

17. 2-Acyl-sn-glycero-3-phosphoethanolamine (n-C18:0) transporter via facilitated diffusion (periplasm) (2AGPE180tipp)
   2-Acyl-sn-glycero-3-phosphoethanolamine (n-C18:0) [periplasm] → 2-Acyl-sn-glycero-3-phosphoethanolamine (n-C18:0) [cytosol]

18. 2-Acyl-sn-glycero-3-phosphoethanolamine (n-C18:1) transporter via facilitated diffusion (periplasm) (2AGPE181tipp)
   2-Acyl-sn-glycero-3-phosphoethanolamine (n-C18:1) [periplasm] → 2-Acyl-sn-glycero-3-phosphoethanolamine (n-C18:1) [cytosol]

19. 2-Acyl-sn-glycero-3-phosphoglycerol (n-C12:0) transporter via facilitated diffusion (periplasm) (2AGPG120tipp)
   2-Acyl-sn-glycero-3-phosphoglycerol (n-C12:0) [periplasm] → 2-Acyl-sn-glycero-3-phosphoglycerol (n-C12:0) [cytosol]

20. 2-Acyl-sn-glycero-3-phosphoglycerol (n-C14:0) transporter via facilitated diffusion (periplasm) (2AGPG140tipp)
   2-Acyl-sn-glycero-3-phosphoglycerol (n-C14:0) [periplasm] → 2-Acyl-sn-glycero-3-phosphoglycerol (n-C14:0) [cytosol]

21. 2-Acyl-sn-glycero-3-phosphoglycerol (n-C14:1) transporter via facilitated diffusion (periplasm) (2AGPG141tipp)
   2-Acyl-sn-glycero-3-phosphoglycerol (n-C14:1) [periplasm] → 2-Acyl-sn-glycero-3-phosphoglycerol (n-C14:1) [cytosol]

22. 2-Acyl-sn-glycero-3-phosphoglycerol (n-C16:0) transporter via facilitated diffusion (periplasm) (2AGPG160tipp)
   2-Acyl-sn-glycero-3-phosphoglycerol (n-C16:0) [periplasm] → 2-Acyl-sn-glycero-3-phosphoglycerol (n-C16:0) [cytosol]

23. 2-Acyl-sn-glycero-3-phosphoglycerol (n-C16:1) transporter via facilitated diffusion (periplasm) (2AGPG161tipp)
   2-Acyl-sn-glycero-3-phosphoglycerol (n-C16:1) [periplasm] → 2-Acyl-sn-glycero-3-phosphoglycerol (n-C16:1) [cytosol]

24. 2-Acyl-sn-glycero-3-phosphoglycerol (n-C18:0) transporter via facilitated diffusion (periplasm) (2AGPG180tipp)
   2-Acyl-sn-glycero-3-phosphoglycerol (n-C18:0) [periplasm] → 2-Acyl-sn-glycero-3-phosphoglycerol (n-C18:0) [cytosol]

25. 2-Acyl-sn-glycero-3-phosphoglycerol (n-C18:1) transporter via facilitated diffusion (periplasm) (2AGPG181tipp)
   2-Acyl-sn-glycero-3-phosphoglycerol (n-C18:1) [periplasm] → 2-Acyl-sn-glycero-3-phosphoglycerol (n-C18:1) [cytosol]

26. H+/Isovalerate symport (periplasm) (3MBt2pp)
   H+ [periplasm] + 3-Methylbutanoic acid [periplasm] → H+ [cytosol] + 3-Methylbutanoic acid [cytosol]
   Genes: SEED_fig_6666666_304729_peg_3118

27. Na+/Isovalerate symport (periplasm) (3MBt4pp)
   Sodium [periplasm] + 3-Methylbutanoic acid [periplasm] → Sodium [cytosol] + 3-Methylbutanoic acid [cytosol]
   Genes: SEED_fig_6666666_304729_peg_3118

28. 3OXOADPt LPAREN pp RPAREN (3OXOADPt_pp)
   H+ [periplasm] + 3-Oxoadipate [periplasm] ⇌ H+ [cytosol] + 3-Oxoadipate [cytosol]

29. 4 hydroxyphenylacetate transport in via proton symport periplasm (4HOXPACt2pp)
   H+ [periplasm] + 4-Hydroxyphenylacetate [periplasm] → H+ [cytosol] + 4-Hydroxyphenylacetate [cytosol]
   Genes: SEED_fig_6666666_304729_peg_2225

30. Acetaldehyde reversible transport (periplasm) (ACALDtpp)
   Acetaldehyde [periplasm] ⇌ Acetaldehyde [cytosol]
   Genes: none (spontaneous)

31. N-Acetyl-D-glucosamine transport via PEP:Pyr PTS  (periplasm) (ACGAptspp)
   Phosphoenolpyruvate [cytosol] + N-Acetyl-D-glucosamine [periplasm] → N-Acetyl-D-glucosamine 6-phosphate [cytosol] + Pyruvate [cytosol]
   Genes: SEED_fig_6666666_304729_peg_472 or (SEED_fig_6666666_304729_peg_470 and SEED_fig_6666666_304729_peg_472 and SEED_fig_6666666_304729_peg_635) or (SEED_fig_6666666_304729_peg_471 and SEED_fig_6666666_304729_peg_472 and SEED_fig_6666666_304729_peg_501) or (SEED_fig_6666666_304729_peg_470 and SEED_fig_6666666_304729_peg_471 and SEED_fig_6666666_304729_peg_472 and SEED_fig_6666666_304729_peg_635)

32. Pyruvate reversible transport via proton symport (periplasm) (PYRt2rpp)
   H+ [periplasm] + Pyruvate [periplasm] ⇌ H+ [cytosol] + Pyruvate [cytosol]
   Genes: SEED_fig_6666666_304729_peg_3118

33. N-acetyl-D-mannosamine transport via PTS  (periplasm) (ACMANAptspp)
   Phosphoenolpyruvate [cytosol] + N-Acetyl-D-mannosamine [periplasm] → N-Acetyl-D-mannosamine 6-phosphate [cytosol] + Pyruvate [cytosol]
   Genes: SEED_fig_6666666_304729_peg_472 or (SEED_fig_6666666_304729_peg_471 and SEED_fig_6666666_304729_peg_472)

34. N-acetylmuramate transport via PEP:Pyr PTS (periplasm) (ACMUMptspp)
   Phosphoenolpyruvate [cytosol] + N-Acetylmuramate [periplasm] → N-acetylmuramate 6-phosphate [cytosol] + Pyruvate [cytosol]
   Genes: SEED_fig_6666666_304729_peg_470 and SEED_fig_6666666_304729_peg_471 and SEED_fig_6666666_304729_peg_472

35. O-Acetyl-L-serine export via facilitated transport (ACSERtpp)
   O-Acetyl-L-serine [cytosol] → O-Acetyl-L-serine [periplasm]
   Genes: SEED_fig_6666666_304729_peg_2776 or SEED_fig_6666666_304729_peg_2918 or SEED_fig_6666666_304729_peg_3187

36. Acetate reversible transport via proton symport (periplasm) (ACt2rpp)
   Acetate [periplasm] + H+ [periplasm] ⇌ Acetate [cytosol] + H+ [cytosol]
   Genes: SEED_fig_6666666_304729_peg_3118

37. Na+/Acetate symport (periplasm) (ACt4pp)
   Acetate [periplasm] + Sodium [periplasm] ⇌ Acetate [cytosol] + Sodium [cytosol]
   Genes: SEED_fig_6666666_304729_peg_3118

38. Adenine transport via proton symport (reversible) (periplasm) (ADEt2rpp)
   Adenine [periplasm] + H+ [periplasm] ⇌ Adenine [cytosol] + H+ [cytosol]
   Genes: SEED_fig_6666666_304729_peg_1425 or SEED_fig_6666666_304729_peg_390

39. L-alanine transport via ABC system (periplasm) (ALAabcpp)
   ATP [cytosol] + H2O [cytosol] + L-Alanine [periplasm] → ADP [cytosol] + L-Alanine [cytosol] + H+ [cytosol] + Phosphate [cytosol]
   Genes: SEED_fig_6666666_304729_peg_606

40. D-alanyl-D-alanine (DalaDala) transport via ABC system (periplasm) (ALAALAabcpp)
   ATP [cytosol] + H2O [cytosol] + D-Alanyl-D-alanine [periplasm] → ADP [cytosol] + D-Alanyl-D-alanine [cytosol] + H+ [cytosol] + Phosphate [cytosol]
   Genes: (SEED_fig_6666666_304729_peg_1172 and SEED_fig_6666666_304729_peg_1173 and SEED_fig_6666666_304729_peg_720 and SEED_fig_6666666_304729_peg_722) or (SEED_fig_6666666_304729_peg_1172 and SEED_fig_6666666_304729_peg_1173 and SEED_fig_6666666_304729_peg_721 and SEED_fig_6666666_304729_peg_722) or (SEED_fig_6666666_304729_peg_1172 and SEED_fig_6666666_304729_peg_1700 and SEED_fig_6666666_304729_peg_721 and SEED_fig_6666666_304729_peg_722) or (SEED_fig_6666666_304729_peg_1172 and SEED_fig_6666666_304729_peg_1173 and SEED_fig_6666666_304729_peg_1345 and SEED_fig_6666666_304729_peg_721 and SEED_fig_6666666_304729_peg_722) or (SEED_fig_6666666_304729_peg_1172 and SEED_fig_6666666_304729_peg_1700 and SEED_fig_6666666_304729_peg_720 and SEED_fig_6666666_304729_peg_721 and SEED_fig_6666666_304729_peg_722)

41. L-alanine transport in via sodium symport (periplasm) (ALAt4pp)
   L-Alanine [periplasm] + Sodium [periplasm] → L-Alanine [cytosol] + Sodium [cytosol]
   Genes: SEED_fig_6666666_304729_peg_61

42. Allantoin transport in via proton symport (periplasm) (ALLTNt2rpp)
   Allantoin [periplasm] + H+ [periplasm] ⇌ Allantoin [cytosol] + H+ [cytosol]

43. Arbutin transport via PEP:Pyr PTS (periplasm) (ARBTptspp)
   Phosphoenolpyruvate [cytosol] + Arbutin [periplasm] → Arbutin 6-phosphate [cytosol] + Pyruvate [cytosol]
   Genes: SEED_fig_6666666_304729_peg_471 and SEED_fig_6666666_304729_peg_472

44. Arsenite transporter via sodium antiport (periplasm) (ASO3t4pp)
   Arsenite [cytosol] + Sodium [periplasm] → Sodium [cytosol] + Arsenite [periplasm]
   Genes: SEED_fig_6666666_304729_peg_1904

45. L-aspartate transport via ABC system (periplasm) (ASPabcpp), EC 3.6.3.21
   ATP [cytosol] + H2O [cytosol] + L-Aspartate [periplasm] → ADP [cytosol] + L-Aspartate [cytosol] + H+ [cytosol] + Phosphate [cytosol]
   Genes: SEED_fig_6666666_304729_peg_904 or (SEED_fig_6666666_304729_peg_901 and SEED_fig_6666666_304729_peg_904) or (SEED_fig_6666666_304729_peg_1813 and SEED_fig_6666666_304729_peg_1814 and SEED_fig_6666666_304729_peg_1815 and SEED_fig_6666666_304729_peg_1816)

46. L-asparate transport via proton symport (3 H) (periplasm) (ASPt2_3pp)
   L-Aspartate [periplasm] + 3 H+ [periplasm] → L-Aspartate [cytosol] + 3 H+ [cytosol]
   Genes: SEED_fig_6666666_304729_peg_2478 or SEED_fig_6666666_304729_peg_3130

47. L-aspartate transport in via proton symport (periplasm) (ASPt2pp)
   L-Aspartate [periplasm] + H+ [periplasm] → L-Aspartate [cytosol] + H+ [cytosol]
   Genes: SEED_fig_6666666_304729_peg_1994 or SEED_fig_6666666_304729_peg_3348

48. Bicarbonate transport via ABC system (periplasm) (BCT1_syn)
   ATP [cytosol] + H2O [cytosol] + Bicarbonate [periplasm] → ADP [cytosol] + H+ [cytosol] + Bicarbonate [cytosol] + Phosphate [cytosol]
   Genes: SEED_fig_6666666_304729_peg_2755

49. Butyrate transport via proton symport, reversible (periplasm) (BUTt2rpp)
   Butyrate (n-C4:0) [periplasm] + H+ [periplasm] ⇌ Butyrate (n-C4:0) [cytosol] + H+ [cytosol]
   Genes: SEED_fig_6666666_304729_peg_3118

50. Butyrate transport via sodium symport (periplasm) (BUTt4pp)
   Butyrate (n-C4:0) [periplasm] + Sodium [periplasm] → Butyrate (n-C4:0) [cytosol] + Sodium [cytosol]
   Genes: SEED_fig_6666666_304729_peg_3118

51. Cellobiose transport via PEPPyr PTS (CELBpts)
   Phosphoenolpyruvate [cytosol] + Cellobiose [extracellular space] → Pyruvate [cytosol] + 6pgg c [cytosol]
   Genes: SEED_fig_6666666_304729_peg_3030 and SEED_fig_6666666_304729_peg_42

52. L-Cysteinylglycine (Cys-Gly) transport via ABC system (periplasm) (CGLYabcpp)
   ATP [cytosol] + H2O [cytosol] + Cys-Gly [periplasm] → ADP [cytosol] + Cys-Gly [cytosol] + H+ [cytosol] + Phosphate [cytosol]
   Genes: (SEED_fig_6666666_304729_peg_1172 and SEED_fig_6666666_304729_peg_1173 and SEED_fig_6666666_304729_peg_720 and SEED_fig_6666666_304729_peg_722) or (SEED_fig_6666666_304729_peg_1172 and SEED_fig_6666666_304729_peg_1173 and SEED_fig_6666666_304729_peg_721 and SEED_fig_6666666_304729_peg_722) or (SEED_fig_6666666_304729_peg_1172 and SEED_fig_6666666_304729_peg_1700 and SEED_fig_6666666_304729_peg_721 and SEED_fig_6666666_304729_peg_722) or (SEED_fig_6666666_304729_peg_1172 and SEED_fig_6666666_304729_peg_1173 and SEED_fig_6666666_304729_peg_1345 and SEED_fig_6666666_304729_peg_721 and SEED_fig_6666666_304729_peg_722) or (SEED_fig_6666666_304729_peg_1172 and SEED_fig_6666666_304729_peg_1700 and SEED_fig_6666666_304729_peg_720 and SEED_fig_6666666_304729_peg_721 and SEED_fig_6666666_304729_peg_722)

53. Chitobiose transport via PEP:Pyr PTS (periplasm) (CHTBSptspp)
   Phosphoenolpyruvate [cytosol] + N,N'-diacetylchitobiose [periplasm] → Diacetylchitobiose-6-phosphate [cytosol] + Pyruvate [cytosol]
   Genes: SEED_fig_6666666_304729_peg_471

54. CO2 transporter via diffusion (periplasm) (CO2tpp)
   CO2 [periplasm] ⇌ CO2 [cytosol]
   Genes: none (spontaneous)

55. P-cresol transport out via proton antiport (periplasm) (CRESt2ipp)
   P-Cresol [cytosol] + H+ [periplasm] → H+ [cytosol] + P-Cresol [periplasm]

56. L-carnitine transport via ABC system (periplasm) (CRNabcpp)
   ATP [cytosol] + H2O [cytosol] + L-Carnitine [periplasm] → ADP [cytosol] + L-Carnitine [cytosol] + H+ [cytosol] + Phosphate [cytosol]
   Genes: SEED_fig_6666666_304729_peg_2460 or (SEED_fig_6666666_304729_peg_2460 and SEED_fig_6666666_304729_peg_2461) or (SEED_fig_6666666_304729_peg_2460 and SEED_fig_6666666_304729_peg_3041)

57. L-carnitine outward transport (H+ antiport) (CRNt2rpp)
   L-Carnitine [periplasm] + H+ [periplasm] ⇌ L-Carnitine [cytosol] + H+ [cytosol]

58. D-carnitine transport via ABC system (periplasm) (CRNDabcpp)
   ATP [cytosol] + H2O [cytosol] + D-Carnitine [periplasm] → ADP [cytosol] + D-Carnitine [cytosol] + H+ [cytosol] + Phosphate [cytosol]
   Genes: SEED_fig_6666666_304729_peg_2460 or (SEED_fig_6666666_304729_peg_2460 and SEED_fig_6666666_304729_peg_2461) or (SEED_fig_6666666_304729_peg_2460 and SEED_fig_6666666_304729_peg_3041)

59. D-carnitine outward transport (H+ antiport) (CRNDt2rpp)
   D-Carnitine [periplasm] + H+ [periplasm] ⇌ D-Carnitine [cytosol] + H+ [cytosol]

60. Copper transport via ABC system (periplasm) (CUabcpp), EC 3.6.3.4
   ATP [cytosol] + H2O [cytosol] + Cu2+ [periplasm] → ADP [cytosol] + Cu2+ [cytosol] + H+ [cytosol] + Phosphate [cytosol]
   Genes: SEED_fig_6666666_304729_peg_17 and SEED_fig_6666666_304729_peg_2026

61. D-alanine transport in via proton symport (periplasm) (DALAt2pp)
   D-Alanine [periplasm] + H+ [periplasm] → D-Alanine [cytosol] + H+ [cytosol]

62. D-lactate transport via proton symport (periplasm) (D_LACt2pp)
   H+ [periplasm] + D-Lactate [periplasm] ⇌ H+ [cytosol] + D-Lactate [cytosol]
   Genes: SEED_fig_6666666_304729_peg_2341 or SEED_fig_6666666_304729_peg_3514

63. Deoxy D ribose transport via proton symport periplasm (DRIBtpp)
   H+ [periplasm] + Deoxyribose [periplasm] ⇌ H+ [cytosol] + Deoxyribose [cytosol]

64. Ethanol reversible transport via diffusion (periplasm) (ETOHtrpp)
   Ethanol [periplasm] ⇌ Ethanol [cytosol]
   Genes: none (spontaneous)

65. Fructose-6-phosphate transport via phosphate antiport (periplasm) (F6Pt6_2pp)
   2 Phosphate [cytosol] + D-Fructose 6-phosphate [periplasm] → D-Fructose 6-phosphate [cytosol] + 2 Phosphate [periplasm]
   Genes: SEED_fig_6666666_304729_peg_2578

66. Formaldehyde transport via diffusion (periplasm) (FALDtpp)
   Formaldehyde [periplasm] ⇌ Formaldehyde [cytosol]
   Genes: none (spontaneous)

67. Iron (III) transport via ABC system (GTP) (periplasm) (FE3Gabcpp)
   GTP [cytosol] + H2O [cytosol] + Fe3+ [periplasm] → Fe3+ [cytosol] + GDP [cytosol] + H+ [cytosol] + Phosphate [cytosol]
   Genes: SEED_fig_6666666_304729_peg_2145

68. Enterochelin transport2 via ABC system periplasm (FEENTER2tpp)
   ATP [cytosol] + Enterochelin [cytosol] + H2O [cytosol] → ADP [cytosol] + H+ [cytosol] + Phosphate [cytosol] + Enterochelin [periplasm]
   Genes: SEED_fig_6666666_304729_peg_2438

69. Formamide transport (FOAMtrpp)
   Formamide [cytosol] ⇌ Formamide [periplasm]

70. Fructose transport via PEP:Pyr PTS (f6p generating) (periplasm) (FRUpts2pp)
   Phosphoenolpyruvate [cytosol] + D-Fructose [periplasm] → D-Fructose 6-phosphate [cytosol] + Pyruvate [cytosol]
   Genes: SEED_fig_6666666_304729_peg_472 or (SEED_fig_6666666_304729_peg_471 and SEED_fig_6666666_304729_peg_472)

71. D-fructose transport via PEP:Pyr PTS (periplasm) (FRUptspp)
   Phosphoenolpyruvate [cytosol] + D-Fructose [periplasm] → D-Fructose 1-phosphate [cytosol] + Pyruvate [cytosol]
   Genes: (SEED_fig_6666666_304729_peg_471 and SEED_fig_6666666_304729_peg_472 and SEED_fig_6666666_304729_peg_869) or (SEED_fig_6666666_304729_peg_472 and SEED_fig_6666666_304729_peg_869 and SEED_fig_6666666_304729_peg_871) or (SEED_fig_6666666_304729_peg_471 and SEED_fig_6666666_304729_peg_472 and SEED_fig_6666666_304729_peg_869 and SEED_fig_6666666_304729_peg_871)

72. Fumarate transport via proton symport (3 H) (periplasm) (FUMt2_3pp)
   Fumarate [periplasm] + 3 H+ [periplasm] → Fumarate [cytosol] + 3 H+ [cytosol]
   Genes: SEED_fig_6666666_304729_peg_2478 or SEED_fig_6666666_304729_peg_2619 or SEED_fig_6666666_304729_peg_3130

73. Succinate:fumarate antiporter (periplasm) (SUCFUMtpp)
   Succinate [cytosol] + Fumarate [periplasm] ⇌ Fumarate [cytosol] + Succinate [periplasm]
   Genes: SEED_fig_6666666_304729_peg_2478 or SEED_fig_6666666_304729_peg_2619 or SEED_fig_6666666_304729_peg_3130

74. Succintate transport via proton symport (3 H) (periplasm) (SUCCt2_3pp)
   3 H+ [periplasm] + Succinate [periplasm] → 3 H+ [cytosol] + Succinate [cytosol]
   Genes: SEED_fig_6666666_304729_peg_2478 or SEED_fig_6666666_304729_peg_3130

75. Sn-glycerol-3-phosphocholine transport via ABC system (periplasm) (G3PCabcpp)
   ATP [cytosol] + H2O [cytosol] + Sn-Glycero-3-phosphocholine [periplasm] → ADP [cytosol] + Sn-Glycero-3-phosphocholine [cytosol] + H+ [cytosol] + Phosphate [cytosol]
   Genes: SEED_fig_6666666_304729_peg_1988 and SEED_fig_6666666_304729_peg_1990 and SEED_fig_6666666_304729_peg_1991 and SEED_fig_6666666_304729_peg_1992

76. Sn-glycerol-3-phosphoethanolamine transport via ABC system (periplasm) (G3PEabcpp)
   ATP [cytosol] + H2O [cytosol] + Sn-Glycero-3-phosphoethanolamine [periplasm] → ADP [cytosol] + Sn-Glycero-3-phosphoethanolamine [cytosol] + H+ [cytosol] + Phosphate [cytosol]
   Genes: SEED_fig_6666666_304729_peg_1988 and SEED_fig_6666666_304729_peg_1990 and SEED_fig_6666666_304729_peg_1991 and SEED_fig_6666666_304729_peg_1992

77. Sn-glycerol-3-phosphoglycerol transport via ABC system (periplasm) (G3PGabcpp)
   ATP [cytosol] + H2O [cytosol] + Glycerophosphoglycerol [periplasm] → ADP [cytosol] + Glycerophosphoglycerol [cytosol] + H+ [cytosol] + Phosphate [cytosol]
   Genes: SEED_fig_6666666_304729_peg_1988 and SEED_fig_6666666_304729_peg_1990 and SEED_fig_6666666_304729_peg_1991 and SEED_fig_6666666_304729_peg_1992

78. Sn-glycerol-3-phosphoethanolamine transport via ABC system (periplasm) (G3PIabcpp)
   ATP [cytosol] + H2O [cytosol] + Sn-Glycero-3-phospho-1-inositol [periplasm] → ADP [cytosol] + Sn-Glycero-3-phospho-1-inositol [cytosol] + H+ [cytosol] + Phosphate [cytosol]
   Genes: SEED_fig_6666666_304729_peg_1988 and SEED_fig_6666666_304729_peg_1990 and SEED_fig_6666666_304729_peg_1991 and SEED_fig_6666666_304729_peg_1992

79. Sn-glycerol-3-phosphoserine transport via ABC system (periplasm) (G3PSabcpp)
   ATP [cytosol] + H2O [cytosol] + Glycerophosphoserine [periplasm] → ADP [cytosol] + Glycerophosphoserine [cytosol] + H+ [cytosol] + Phosphate [cytosol]
   Genes: SEED_fig_6666666_304729_peg_1988 and SEED_fig_6666666_304729_peg_1990 and SEED_fig_6666666_304729_peg_1991 and SEED_fig_6666666_304729_peg_1992

80. Glucose-6-phosphate transport via phosphate antiport (periplasm) (G6Pt6_2pp)
   2 Phosphate [cytosol] + D-Glucose 6-phosphate [periplasm] → D-Glucose 6-phosphate [cytosol] + 2 Phosphate [periplasm]
   Genes: SEED_fig_6666666_304729_peg_2578

81. D-galactose transport via ABC system (periplasm) (GALabcpp), EC 3.6.3.17
   ATP [cytosol] + H2O [cytosol] + D-Galactose [periplasm] → ADP [cytosol] + D-Galactose [cytosol] + H+ [cytosol] + Phosphate [cytosol]
   Genes: SEED_fig_6666666_304729_peg_1838

82. D-galactose transport in via proton symport (periplasm) (GALt2pp)
   D-Galactose [periplasm] + H+ [periplasm] → D-Galactose [cytosol] + H+ [cytosol]
   Genes: SEED_fig_6666666_304729_peg_2062

83. Galactitol transport via PEP:Pyr PTS (periplasm) (GALTptspp)
   Phosphoenolpyruvate [cytosol] + Galactitol [periplasm] → Galactitol 1-phosphate [cytosol] + Pyruvate [cytosol]
   Genes: SEED_fig_6666666_304729_peg_471 and SEED_fig_6666666_304729_peg_472

84. D-Glucosamine 6-phosphate transport via phosphate antiport (periplasm) (GAM6Pt6_2pp)
   2 Phosphate [cytosol] + D-Glucosamine 6-phosphate [periplasm] → D-Glucosamine 6-phosphate [cytosol] + 2 Phosphate [periplasm]
   Genes: SEED_fig_6666666_304729_peg_2578

85. D-glucosamine transport via PEP:Pyr PTS (periplasm) (GAMptspp)
   Phosphoenolpyruvate [cytosol] + D-Glucosamine [periplasm] → D-Glucosamine 6-phosphate [cytosol] + Pyruvate [cytosol]
   Genes: SEED_fig_6666666_304729_peg_472 or (SEED_fig_6666666_304729_peg_471 and SEED_fig_6666666_304729_peg_472)

86. D-glucose transport via ABC system (periplasm) (GLCabcpp), EC 3.6.3.17
   ATP [cytosol] + H2O [cytosol] + D-Glucose [periplasm] → ADP [cytosol] + D-Glucose [cytosol] + H+ [cytosol] + Phosphate [cytosol]
   Genes: SEED_fig_6666666_304729_peg_550 and SEED_fig_6666666_304729_peg_551 and SEED_fig_6666666_304729_peg_552 and SEED_fig_6666666_304729_peg_553

87. D-glucose transport via PEP:Pyr PTS (periplasm) (GLCptspp)
   Phosphoenolpyruvate [cytosol] + D-Glucose [periplasm] → D-Glucose 6-phosphate [cytosol] + Pyruvate [cytosol]
   Genes: SEED_fig_6666666_304729_peg_472 or (SEED_fig_6666666_304729_peg_470 and SEED_fig_6666666_304729_peg_472) or (SEED_fig_6666666_304729_peg_471 and SEED_fig_6666666_304729_peg_472) or (SEED_fig_6666666_304729_peg_470 and SEED_fig_6666666_304729_peg_471 and SEED_fig_6666666_304729_peg_472) or (SEED_fig_6666666_304729_peg_470 and SEED_fig_6666666_304729_peg_472 and SEED_fig_6666666_304729_peg_635) or (SEED_fig_6666666_304729_peg_470 and SEED_fig_6666666_304729_peg_471 and SEED_fig_6666666_304729_peg_472 and SEED_fig_6666666_304729_peg_635)

88. D-glucose transport in via proton symport (periplasm) (GLCt2pp)
   D-Glucose [periplasm] + H+ [periplasm] → D-Glucose [cytosol] + H+ [cytosol]
   Genes: SEED_fig_6666666_304729_peg_2062

89. L-glutamine transport via ABC system (periplasm) (GLNabcpp), EC 3.6.3.21
   ATP [cytosol] + H2O [cytosol] + L-Glutamine [periplasm] → ADP [cytosol] + L-Glutamine [cytosol] + H+ [cytosol] + Phosphate [cytosol]
   Genes: SEED_fig_6666666_304729_peg_1563 or (SEED_fig_6666666_304729_peg_1563 and SEED_fig_6666666_304729_peg_2452) or (SEED_fig_6666666_304729_peg_2452 and SEED_fig_6666666_304729_peg_903)

90. L-glutamate transport via ABC system (periplasm) (GLUabcpp), EC 3.6.3.21
   ATP [cytosol] + H2O [cytosol] + L-Glutamate [periplasm] → ADP [cytosol] + L-Glutamate [cytosol] + H+ [cytosol] + Phosphate [cytosol]
   Genes: SEED_fig_6666666_304729_peg_904 or (SEED_fig_6666666_304729_peg_901 and SEED_fig_6666666_304729_peg_904) or (SEED_fig_6666666_304729_peg_1813 and SEED_fig_6666666_304729_peg_1814 and SEED_fig_6666666_304729_peg_1815 and SEED_fig_6666666_304729_peg_1816)

91. 4-aminobutyrate/glutamate antiport (periplasm) (GLUABUTt7pp)
   4-Aminobutanoate [cytosol] + L-Glutamate [periplasm] ⇌ L-Glutamate [cytosol] + 4-Aminobutanoate [periplasm]
   Genes: SEED_fig_6666666_304729_peg_556

92. L-glutamate transport via proton symport, reversible (periplasm) (GLUt2rpp)
   L-Glutamate [periplasm] + H+ [periplasm] ⇌ L-Glutamate [cytosol] + H+ [cytosol]
   Genes: SEED_fig_6666666_304729_peg_1994 or SEED_fig_6666666_304729_peg_3348 or (SEED_fig_6666666_304729_peg_3258 and SEED_fig_6666666_304729_peg_3259)

93. Na+/glutamate symport (periplasm) (GLUt4pp)
   L-Glutamate [periplasm] + Sodium [periplasm] → L-Glutamate [cytosol] + Sodium [cytosol]
   Genes: SEED_fig_6666666_304729_peg_2473

94. Glyceraldehyde facilitated diffusion (periplasm) (GLYALDtpp)
   D-Glyceraldehyde [periplasm] ⇌ D-Glyceraldehyde [cytosol]
   Genes: SEED_fig_6666666_304729_peg_937

95. Glycine betaine transport via ABC system (periplasm) (GLYBabcpp)
   ATP [cytosol] + H2O [cytosol] + Glycine betaine [periplasm] → ADP [cytosol] + Glycine betaine [cytosol] + H+ [cytosol] + Phosphate [cytosol]
   Genes: SEED_fig_6666666_304729_peg_972 and SEED_fig_6666666_304729_peg_973 and SEED_fig_6666666_304729_peg_974

96. Sn-Glycerol 2-phosphate transport via ABC system (periplasm) (GLYC2Pabcpp)
   ATP [cytosol] + H2O [cytosol] + Glycerol 2-phosphate [periplasm] → ADP [cytosol] + Glycerol 2-phosphate [cytosol] + H+ [cytosol] + Phosphate [cytosol]
   Genes: SEED_fig_6666666_304729_peg_1988 and SEED_fig_6666666_304729_peg_1990 and SEED_fig_6666666_304729_peg_1991 and SEED_fig_6666666_304729_peg_1992

97. Sn-Glycerol 3-phosphate transport via ABC system (periplasm) (GLYC3Pabcpp), EC 3.6.3.20
   ATP [cytosol] + H2O [cytosol] + Glycerol 3-phosphate [periplasm] → ADP [cytosol] + Glycerol 3-phosphate [cytosol] + H+ [cytosol] + Phosphate [cytosol]
   Genes: SEED_fig_6666666_304729_peg_1988 and SEED_fig_6666666_304729_peg_1990 and SEED_fig_6666666_304729_peg_1991 and SEED_fig_6666666_304729_peg_1992

98. Glycerol-3-phosphate : phosphate antiporter (periplasm) (GLYC3Pt6pp)
   Phosphate [cytosol] + Glycerol 3-phosphate [periplasm] → Glycerol 3-phosphate [cytosol] + Phosphate [periplasm]
   Genes: SEED_fig_6666666_304729_peg_2803

99. Glycolate transport via proton symport, reversible (periplasm) (GLYCLTt2rpp)
   Glycolate [periplasm] + H+ [periplasm] ⇌ Glycolate [cytosol] + H+ [cytosol]
   Genes: SEED_fig_6666666_304729_peg_2341 or SEED_fig_6666666_304729_peg_3514

100. Glycerol transport via channel (periplasm) (GLYCtpp)
   Glycerol [cytosol] ⇌ Glycerol [periplasm]
   Genes: SEED_fig_6666666_304729_peg_937 (can also be spontaneous)

101. Glycine transport in via sodium symport (periplasm) (GLYt4pp)
   Glycine [periplasm] + Sodium [periplasm] → Glycine [cytosol] + Sodium [cytosol]
   Genes: SEED_fig_6666666_304729_peg_61

102. Guanine transport in via proton symport (periplasm) (GUAt2pp)
   Guanine [periplasm] + H+ [periplasm] → Guanine [cytosol] + H+ [cytosol]
   Genes: SEED_fig_6666666_304729_peg_1425

103. Bicarbonate transport (Na/HCO3 cotransport periplasme) (H2CO3_NAt_syn)
   Sodium [periplasm] + Bicarbonate [periplasm] → Bicarbonate [cytosol] + Sodium [cytosol]
   Genes: SEED_fig_6666666_304729_peg_3863

104. H2O transport via diffusion (periplasm) (H2Otpp)
   H2O [periplasm] ⇌ H2O [cytosol]
   Genes: none (spontaneous)

105. H2s transport (periplasm) (H2St1pp)
   Hydrogen sulfide [cytosol] → Hydrogen sulfide [periplasm]
   Genes: none (spontaneous)

106. 3-hydroxycinnamic acid transport via proton symport, reversible (periplasm) (HCINNMt2rpp)
   3-hydroxycinnamic acid [periplasm] + H+ [periplasm] ⇌ 3-hydroxycinnamic acid [cytosol] + H+ [cytosol]
   Genes: SEED_fig_6666666_304729_peg_2615

107. Hexanoate transport via proton symport, reversible (periplasm) (HEXt2rpp)
   H+ [periplasm] + Hexanoate (n-C6:0) [periplasm] ⇌ H+ [cytosol] + Hexanoate (n-C6:0) [cytosol]

108. L-histidine transport via ABC system (periplasm) (HISabcpp), EC 3.6.3.21
   ATP [cytosol] + H2O [cytosol] + L-Histidine [periplasm] → ADP [cytosol] + H+ [cytosol] + L-Histidine [cytosol] + Phosphate [cytosol]
   Genes: SEED_fig_6666666_304729_peg_1563 or SEED_fig_6666666_304729_peg_3461 or (SEED_fig_6666666_304729_peg_3459 and SEED_fig_6666666_304729_peg_3461) or (SEED_fig_6666666_304729_peg_1813 and SEED_fig_6666666_304729_peg_1814 and SEED_fig_6666666_304729_peg_1815 and SEED_fig_6666666_304729_peg_1816)

109. L-homoserineserine efflux via proton symport (HOMt2pp)
   L-Homoserine [cytosol] + H+ [periplasm] → H+ [cytosol] + L-Homoserine [periplasm]
   Genes: SEED_fig_6666666_304729_peg_810

110. 3-(3-hydroxyphenyl)propionate transport via proton symport, reversible (periplasm) (HPPPNt2rpp)
   3-(3-hydroxy-phenyl)propionate [periplasm] + H+ [periplasm] ⇌ 3-(3-hydroxy-phenyl)propionate [cytosol] + H+ [cytosol]
   Genes: SEED_fig_6666666_304729_peg_2615

111. L-isoleucine transport via ABC system (periplasm) (ILEabcpp)
   ATP [cytosol] + H2O [cytosol] + L-Isoleucine [periplasm] → ADP [cytosol] + H+ [cytosol] + L-Isoleucine [cytosol] + Phosphate [cytosol]
   Genes: SEED_fig_6666666_304729_peg_237 or SEED_fig_6666666_304729_peg_606 or (SEED_fig_6666666_304729_peg_1813 and SEED_fig_6666666_304729_peg_1814 and SEED_fig_6666666_304729_peg_1815 and SEED_fig_6666666_304729_peg_1816)

112. L-isoleucine reversible transport via proton symport (periplasm) (ILEt2rpp)
   H+ [periplasm] + L-Isoleucine [periplasm] ⇌ H+ [cytosol] + L-Isoleucine [cytosol]
   Genes: SEED_fig_6666666_304729_peg_56

113. Indole transport via proton symport, irreversible (periplasm) (INDOLEt2pp)
   H+ [cytosol] + Indole [cytosol] → H+ [periplasm] + Indole [periplasm]
   Genes: SEED_fig_6666666_304729_peg_1338 or SEED_fig_6666666_304729_peg_2827 or (SEED_fig_6666666_304729_peg_131 and SEED_fig_6666666_304729_peg_2827) or (SEED_fig_6666666_304729_peg_2827 and SEED_fig_6666666_304729_peg_2828) or (SEED_fig_6666666_304729_peg_131 and SEED_fig_6666666_304729_peg_2827 and SEED_fig_6666666_304729_peg_2828)

114. KDO(2)-lipid IV A transport via ABC system (periplasm) (K2L4Aabcpp)
   ATP [cytosol] + H2O [cytosol] + KDO(2)-lipid IV(A) [cytosol] → ADP [cytosol] + H+ [cytosol] + Phosphate [cytosol] + KDO(2)-lipid IV(A) [periplasm]
   Genes: SEED_fig_6666666_304729_peg_2416 or SEED_fig_6666666_304729_peg_3476

115. L-alanyl-D-glutamate transport in via proton symport (periplasm) (LALADGLUtpp)
   L-alanine-D-glutamate [periplasm] + H+ [periplasm] → L-alanine-D-glutamate [cytosol] + H+ [cytosol]
   Genes: SEED_fig_6666666_304729_peg_1031 or SEED_fig_6666666_304729_peg_2224 or SEED_fig_6666666_304729_peg_495

116. L-alanyl-L-glutamate transport in via proton symport (periplasm) (LALALGLUtpp)
   L-alanine-L-glutamate [periplasm] + H+ [periplasm] → L-alanine-L-glutamate [cytosol] + H+ [cytosol]
   Genes: SEED_fig_6666666_304729_peg_1031 or SEED_fig_6666666_304729_peg_2224 or SEED_fig_6666666_304729_peg_495

117. Lactose transport via proton aniport (periplasm) (LCTSt3ipp)
   Lactose [cytosol] + H+ [periplasm] → H+ [cytosol] + Lactose [periplasm]
   Genes: SEED_fig_6666666_304729_peg_771

118. L-leucine transport via ABC system (periplasm) (LEUabcpp)
   ATP [cytosol] + H2O [cytosol] + L-Leucine [periplasm] → ADP [cytosol] + H+ [cytosol] + L-Leucine [cytosol] + Phosphate [cytosol]
   Genes: SEED_fig_6666666_304729_peg_237 or SEED_fig_6666666_304729_peg_606 or (SEED_fig_6666666_304729_peg_1813 and SEED_fig_6666666_304729_peg_1814 and SEED_fig_6666666_304729_peg_1815 and SEED_fig_6666666_304729_peg_1816)

119. L-leucine reversible transport via proton symport (periplasm) (LEUt2rpp)
   H+ [periplasm] + L-Leucine [periplasm] ⇌ H+ [cytosol] + L-Leucine [cytosol]
   Genes: SEED_fig_6666666_304729_peg_56

120. L-lactate reversible transport via proton symport (periplasm) (L_LACt2rpp)
   H+ [periplasm] + L-Lactate [periplasm] ⇌ H+ [cytosol] + L-Lactate [cytosol]
   Genes: SEED_fig_6666666_304729_peg_2341 or SEED_fig_6666666_304729_peg_3514

121. Malate transport via proton symport (3 H) (periplasm) (MALt2_3pp)
   3 H+ [periplasm] + L-Malate [periplasm] → 3 H+ [cytosol] + L-Malate [cytosol]
   Genes: SEED_fig_6666666_304729_peg_2478 or SEED_fig_6666666_304729_peg_3130

122. Maltose transport via ABC system (periplasm) (MALTabcpp), EC 3.6.3.19
   ATP [cytosol] + H2O [cytosol] + Maltose [periplasm] → ADP [cytosol] + H+ [cytosol] + Maltose [cytosol] + Phosphate [cytosol]
   Genes: (SEED_fig_6666666_304729_peg_2290 and SEED_fig_6666666_304729_peg_2291) or (SEED_fig_6666666_304729_peg_2288 and SEED_fig_6666666_304729_peg_2289 and SEED_fig_6666666_304729_peg_2290 and SEED_fig_6666666_304729_peg_2291)

123. Maltohexaose transport via ABC system (periplasm) (MALTHXabcpp)
   ATP [cytosol] + H2O [cytosol] + Maltohexaose [periplasm] → ADP [cytosol] + H+ [cytosol] + Maltohexaose [cytosol] + Phosphate [cytosol]
   Genes: (SEED_fig_6666666_304729_peg_2290 and SEED_fig_6666666_304729_peg_2291) or (SEED_fig_6666666_304729_peg_2288 and SEED_fig_6666666_304729_peg_2289 and SEED_fig_6666666_304729_peg_2290 and SEED_fig_6666666_304729_peg_2291)

124. Maltopentaose transport via ABC system (periplasm) (MALTPTabcpp)
   ATP [cytosol] + H2O [cytosol] + Maltopentaose [periplasm] → ADP [cytosol] + H+ [cytosol] + Maltopentaose [cytosol] + Phosphate [cytosol]
   Genes: (SEED_fig_6666666_304729_peg_2290 and SEED_fig_6666666_304729_peg_2291) or (SEED_fig_6666666_304729_peg_2288 and SEED_fig_6666666_304729_peg_2289 and SEED_fig_6666666_304729_peg_2290 and SEED_fig_6666666_304729_peg_2291)

125. Maltose transport via PEP:Pyr PTS (periplasm) (MALTptspp)
   Phosphoenolpyruvate [cytosol] + Maltose [periplasm] → Maltose 6'-phosphate [cytosol] + Pyruvate [cytosol]
   Genes: (SEED_fig_6666666_304729_peg_470 and SEED_fig_6666666_304729_peg_472) or (SEED_fig_6666666_304729_peg_470 and SEED_fig_6666666_304729_peg_471 and SEED_fig_6666666_304729_peg_472)